Cardiolipin Biosynthesis CL(22:6(4Z,7Z,10Z,13Z,16Z,19Z)/16:1(9Z)/16:0/22:6(4Z,7Z,10Z,13Z,16Z,19Z)) (SMP0237134)

Organism: Homo sapiens
Category: Metabolite Pathway / Metabolic

Description:
Cardiolipin (CL) is an important component of the inner mitochondrial membrane where it constitutes about 20% of the total lipid composition. It is essential for the optimal function of numerous enzymes that are involved in mitochondrial energy metabolism (Wikipedia). Cardiolipin biosynthesis occurs mainly in the mitochondria, but there also exists an alternative synthesis route for CDP-diacylglycerol that takes place in the endoplasmic reticulum. This second route may supplement this pathway. All membrane-localized enzymes are coloured dark green in the image. First, dihydroxyacetone phosphate (or glycerone phosphate) from glycolysis is used by the cytosolic enzyme glycerol-3-phosphate dehydrogenase [NAD(+)] to synthesize sn-glycerol 3-phosphate. Second, the mitochondrial outer membrane enzyme glycerol-3-phosphate acyltransferase esterifies an acyl-group to the sn-1 position of sn-glycerol 3-phosphate to form 1-acyl-sn-glycerol 3-phosphate (lysophosphatidic acid or LPA). Third, the enzyme 1-acyl-sn-glycerol-3-phosphate acyltransferase converts LPA into phosphatidic acid (PA or 1,2-diacyl-sn-glycerol 3-phosphate) by esterifying an acyl-group to the sn-2 position of the glycerol backbone. PA is then transferred to the inner mitochondrial membrane to continue cardiolipin synthesis. Fourth, magnesium-dependent phosphatidate cytidylyltransferase catalyzes the conversion of PA into CDP-diacylglycerol. Fifth, CDP-diacylglycerol--glycerol-3-phosphate 3-phosphatidyltransferase synthesizes phosphatidylglycerophosphate (PGP). Sixth, phosphatidylglycerophosphatase and protein-tyrosine phosphatase dephosphorylates PGP to form phosphatidylglycerol (PG). Last, cardiolipin synthase catalyzes the synthesis of cardiolipin by transferring a phosphatidyl group from a second CDP-diacylglycerol to PG. It requires a divalent metal cation cofactor.

Proteins:
Glycerol-3-phosphate dehydrogenase [NAD(+)], cytoplasmic (GPD1, P21695); 1-Acyl-sn-glycerol-3-phosphate acyltransferase epsilon (AGPAT5, Q9NUQ2); Phosphatidate cytidylyltransferase 2 (CDS2, O95674); CDP-diacylglycerol--glycerol-3-phosphate 3-phosphatidyltransferase, mitochondrial (PGS1, Q32NB8); Phosphatidylglycerophosphatase and protein-tyrosine phosphatase 1 (PTPMT1, Q8WUK0); Cardiolipin synthase (CRLS1, Q9UJA2); Glycerol-3-phosphate acyltransferase

Genes in the diagram:
GPAM

Metabolites:
CDP-DG(16:0/22:6(4Z,7Z,10Z,13Z,16Z,19Z)); CDP-DG(22:6(4Z,7Z,10Z,13Z,16Z,19Z)/16:1(9Z)); Coenzyme A; Cytidine monophosphate; Cytidine triphosphate; Dihydroxyacetone phosphate; Docosahexaenoyl-CoA; Glycerol 3-phosphate; Hydrogen Ion; LysoPA(22:6(4Z,7Z,10Z,13Z,16Z,19Z)/0:0); NAD; NADH; PA(22:6(4Z,7Z,10Z,13Z,16Z,19Z)/16:1(9Z)); Palmitoleyl-CoA; PG(16:0/16:0); PGP(22:6(4Z,7Z,10Z,13Z,16Z,19Z)/16:1(9Z)); Phosphate; Pyrophosphate; Water

Reactions among these elements:
1. Dihydroxyacetone phosphate + NADH => Glycerol 3-phosphate + NAD; catalyst: Glycerol-3-phosphate dehydrogenase [NAD(+)], cytoplasmic (GPD1)
2. Docosahexaenoyl-CoA + Glycerol 3-phosphate => Coenzyme A + LysoPA(22:6(4Z,7Z,10Z,13Z,16Z,19Z)/0:0); catalyst: Glycerol-3-phosphate acyltransferase (GPAM)
3. LysoPA(22:6(4Z,7Z,10Z,13Z,16Z,19Z)/0:0) + Palmitoleyl-CoA => PA(22:6(4Z,7Z,10Z,13Z,16Z,19Z)/16:1(9Z)) + Coenzyme A; catalyst: 1-Acyl-sn-glycerol-3-phosphate acyltransferase epsilon (AGPAT5)
4. Cytidine triphosphate + PA(22:6(4Z,7Z,10Z,13Z,16Z,19Z)/16:1(9Z)) => Pyrophosphate + CDP-DG(22:6(4Z,7Z,10Z,13Z,16Z,19Z)/16:1(9Z)); catalyst: Phosphatidate cytidylyltransferase 2 (CDS2)
5. CDP-DG(22:6(4Z,7Z,10Z,13Z,16Z,19Z)/16:1(9Z)) + Glycerol 3-phosphate => PGP(22:6(4Z,7Z,10Z,13Z,16Z,19Z)/16:1(9Z)) + Cytidine monophosphate; catalyst: CDP-diacylglycerol--glycerol-3-phosphate 3-phosphatidyltransferase, mitochondrial (PGS1)

References:
PMID 16678169, PMID 21173190, PMID 22409430, PMID 18238778, PMID 16460752, PMID 24549054, PMID 7772607, PMID 14702039, PMID 17974005